Lactobacillus plantarum strain MF1298 (Tjmoutinho/Lactobacillus): Reactions with no subsystem (part 2 of 2)
Organism: Lactiplantibacillus plantarum
291 reactions and 252 genes.

- NADPH + H+ + 14-methyl-3-oxo-hexa-decanoyl-ACP => NADP + 14-methyl-3-hydroxy-hexa-decanoyl-ACP in the cytosol. 14-methyl-3-oxo-hexa-decanoyl-ACP:NADP+ oxidoreductase (EC 1.1.1.0), no gene assigned.
- 14-methyl-3-hydroxy-hexa-decanoyl-ACP => H2O + 14-methyl-trans-hexa-dec-2-enoyl-ACP in the cytosol. 14-methyl-3-hydroxy-hexa-decanoyl-ACP hydro-lyase (EC 4.2.1.0), no gene assigned.
- NADH + H+ + 14-methyl-trans-hexa-dec-2-enoyl-ACP => NAD + 14-methyl-hexa-decanoyl-ACP in the cytosol. 14-methyl-trans-hexa-dec-2-enoyl-ACP:NAD+ oxidoreductase (A-specific) (EC 1.3.1.0), encoded by 1590_._323_._peg_._1403.
- => DNA replication in the cytosol. DNA replication, encoded by (1590_._323_._peg_._1104 or 1590_._323_._peg_._8) and 1590_._323_._peg_._1 and 1590_._323_._peg_._1254 and 1590_._323_._peg_._1346 and 1590_._323_._peg_._1362 and 1590_._323_._peg_._1543 and 1590_._323_._peg_._1544 and 1590_._323_._peg_._1551 and 1590_._323_._peg_._1576 and 1590_._323_._peg_._1585 and 1590_._323_._peg_._1586 and 1590_._323_._peg_._1593 and 1590_._323_._peg_._1786 and 1590_._323_._peg_._2 and 1590_._323_._peg_._5 and 1590_._323_._peg_._541 and 1590_._323_._peg_._547 and 1590_._323_._peg_._6 and 1590_._323_._peg_._931.
- ATP + Guanidinoethyl methyl phosphate <=> ADP + H+ + N'-Phosphoguanidinoethyl methyl phosphate in the cytosol. ATP:guanidinoethyyl-methyl-phosphate phosphotransferase (EC 2.7.3.7), encoded by 1590_._323_._peg_._671.
- ATP + H+ + ribose-5-phosphate <=> ADP + Ribose 1,5-bisphosphate in the cytosol. ATP:D-ribose-5-phosphate 1-phosphotransferase (EC 2.7.1.18), encoded by 1590_._323_._peg_._2011.
- 24 UDP-glucose + Isopentadecanoyllipoteichoic acid (n=24), linked, unsubstituted <=> 24 UDP + Isopentadecanoyllipoteichoic acid (n=24), linked, glucose substituted in the cytosol. isopentadecanoyl-lipoteichoic acid synthesis (n=24), linked, glucose substituted (EC 2.4.1.52), encoded by 1590_._323_._peg_._1039 or 1590_._323_._peg_._1044 or 1590_._323_._peg_._1045 or 1590_._323_._peg_._1046.
- CTP + 1,2-diisohexadecanoyl-sn-glycerol 3-phosphate <=> PPi + H+ + CDP-1,2-diisohexadecanoylglycerol in the cytosol. isohexadecanoyl-phosphatidate cytidylyltransferase (EC 2.7.7.41), encoded by 1590_._323_._peg_._1712.
- CMP-N-acetylneuraminate + GT1a <=> CMP + H+ + GQ1 in the cytosol. rxn03463 (EC 2.4.99.8), encoded by 1590_._323_._peg_._1334.
- Neu5Ac + GT1b <=> H2O + GQ1 in the cytosol. Acylneuraminyl hydrolase (EC 3.2.1.18), encoded by 1590_._323_._peg_._3062.
- H2O + LACT <=> D-Glucose + Galactose in the cytosol. Lactose galactohydrolase (EC 3.2.1.108, 3.2.1.23), encoded by 1590_._323_._peg_._2934 or 1590_._323_._peg_._2921 or 1590_._323_._peg_._2935 or 1590_._323_._peg_._2921.
- H2O + Maltopentaose <=> D-Glucose + Maltotetraose in the cytosol. Maltodextrin glucosidase (maltopentaose), encoded by 1590_._323_._peg_._155 or 1590_._323_._peg_._170 or 1590_._323_._peg_._173 or 1590_._323_._peg_._3357.
- H2O + Maltohexaose <=> D-Glucose + Maltopentaose in the cytosol. Maltodextrin glucosidase (maltohexaose), encoded by 1590_._323_._peg_._155 or 1590_._323_._peg_._170 or 1590_._323_._peg_._173 or 1590_._323_._peg_._3357.
- H2O + Maltotetraose <=> D-Glucose + Amylotriose in the cytosol. Maltodextrin glucosidase (maltotetraose), encoded by 1590_._323_._peg_._155 or 1590_._323_._peg_._170 or 1590_._323_._peg_._173 or 1590_._323_._peg_._3357.
- D-Glucose <=> D-Fructose in the cytosol. D-glucose aldose-ketose-isomerase (EC 5.3.1.5), encoded by 1590_._323_._peg_._2104.
- ATP + D-Fructose <=> ADP + H+ + D-fructose-6-phosphate in the cytosol. ATP:D-fructose 6-phosphotransferase (EC 2.7.1.1, 2.7.1.4), encoded by 1590_._323_._peg_._165 or 1590_._323_._peg_._3069.
- ITP + D-fructose-6-phosphate <=> H+ + IDP + D-fructose-1,6-bisphosphate in the cytosol. ITP:D-fructose-6-phosphate 1-phosphotransferase (EC 2.7.1.11), encoded by 1590_._323_._peg_._1062 or 1590_._323_._peg_._819.
- UTP + D-fructose-6-phosphate <=> UDP + H+ + D-fructose-1,6-bisphosphate in the cytosol. UTP:D-fructose-6-phosphate 1-phosphotransferase (EC 2.7.1.11), encoded by 1590_._323_._peg_._1062 or 1590_._323_._peg_._819.
- ADP + D-fructose-6-phosphate <=> AMP + 2 H+ + D-fructose-1,6-bisphosphate in the cytosol. ADP:D-fructose-6-phosphate 1-phosphotransferase (EC 2.7.1.146), encoded by 1590_._323_._peg_._1894 or 1590_._323_._peg_._3092.
- CTP + D-fructose-6-phosphate <=> H+ + CDP + D-fructose-1,6-bisphosphate in the cytosol. CTP:D-fructose-6-phosphate 1-phosphotransferase (EC 2.7.1.11), encoded by 1590_._323_._peg_._1062 or 1590_._323_._peg_._819.
- NAD + D-mannitol-1-phosphate <=> NADH + H+ + D-fructose-6-phosphate in the cytosol. D-Mannitol-1-phosphate:NAD+ 5-oxidoreductase (EC 1.1.1.17), encoded by 1590_._323_._peg_._210 or 1590_._323_._peg_._210.
- D-mannose-6-phosphate <=> D-fructose-6-phosphate in the cytosol. D-mannose-6-phosphate aldose-ketose-isomerase (EC 5.3.1.8), encoded by 1590_._323_._peg_._2014.
- D-glucose-6-phosphate <=> D-fructose-6-phosphate in the cytosol. D-glucose-6-phosphate aldose-ketose-isomerase (EC 5.3.1.9), encoded by 1590_._323_._peg_._2104.
- H2O + Maltoheptaose <=> D-Glucose + Maltohexaose in the cytosol. Maltodextrin glucosidase (maltoheptaose), encoded by 1590_._323_._peg_._155 or 1590_._323_._peg_._170 or 1590_._323_._peg_._173 or 1590_._323_._peg_._3357.
- H2O + alpha-Methyl-D-glucoside <=> D-Glucose + Methanol in the cytosol. beta-glucosidase (methyl-alpha-D-glucoside) (EC 3.2.1.21), encoded by 1590_._323_._peg_._3062.
- H2O + beta-Methylglucoside <=> D-Glucose + Methanol in the cytosol. beta-glucosidase (EC 3.2.1.21), encoded by 1590_._323_._peg_._3062.
- H2O + GA1 <=> Galactose + GA2 in the cytosol. Gal-beta1->3GalNAc-beta1->4Gal-beta1->4Glc-beta1->1'Cer galactohydrolase (EC 3.2.1.23), encoded by 1590_._323_._peg_._2921.
- H2O + GM2 <=> Neu5Ac + GA2 in the cytosol. rxn06752 (EC 3.2.1.18), encoded by 1590_._323_._peg_._3062.
- Neu5Ac + LacCer <=> H2O + GM3 in the cytosol. rxn06394 (EC 3.2.1.18), encoded by 1590_._323_._peg_._3062.
- H2O + GT1b <=> Neu5Ac + GD1b in the cytosol. rxn03467 (EC 3.2.1.18), encoded by 1590_._323_._peg_._3062.
- Neu5Ac + GM1 <=> H2O + GD1a in the cytosol. rxn06760 (EC 3.2.1.18), encoded by 1590_._323_._peg_._3062.
- CMP-N-acetylneuraminate + GD1a <=> CMP + H+ + GT1b in the cytosol. rxn03185 (EC 2.4.99.8), encoded by 1590_._323_._peg_._1334.
- CMP-N-acetylneuraminate + GM1 <=> CMP + H+ + GD1b in the cytosol. rxn06759 (EC 2.4.99.8), encoded by 1590_._323_._peg_._1334.
- ATP + Nucleoside phosphate <=> ADP + NDP in the cytosol. ATP:nucleoside-phosphate phosphotransferase (EC 2.7.4.4), encoded by 1590_._323_._peg_._1343.
- 24 ATP + 24 D-Alanine + Myristoyllipoteichoic acid (n=24), linked, unsubstituted => 24 PPi + 24 AMP + 50 H+ + Myristoyllipoteichoic acid (n=24), linked, D-alanine substituted in the cytosol. myristoyl-lipoteichoic acid synthesis (n=24), unlinked, D-alanine substituted, encoded by 1590_._323_._peg_._1683.
- L-Serine + Homocysteine <=> H2O + Cystathionine in the cytosol. L-Serine hydro-lyase (adding homocysteine) (EC 4.2.1.22), encoded by 1590_._323_._peg_._221 or 1590_._323_._peg_._221.
- CTP + 1,2-ditetradec-7-enoyl-sn-glycerol 3-phosphate <=> PPi + H+ + CDP-1,2-ditetradec-7-enoylglycerol in the cytosol. CDP-diacylglycerol synthetase (n-C14:1) (EC 2.7.7.41), encoded by 1590_._323_._peg_._1712.
- NADH + H+ + Menaquinone 8 => NAD + Menaquinol 8 in the cytosol. NADH dehydrogenase (menaquinone-8 & 0 protons) (EC 1.6.5.3), encoded by 1590_._323_._peg_._276.
- NADH + H+ + 2-Demethylmenaquinone 8 => NAD + 2-Demethylmenaquinol 8 in the cytosol. quinone reductase (EC 1.6.5.2, 1.6.5.3), encoded by 1590_._323_._peg_._276.
- NAD + (R)-Mandelate <=> NADH + H+ + Benzoylformate in the cytosol. rxn02687 (EC 1.1.1.379, 1.2.1.-), encoded by 1590_._323_._peg_._2158.
- ATP + Volemulose <=> ADP + Sedoheptulose 1-phosphate in the cytosol. ATP:sedoheptulose 1-phosphotransferase (EC 2.7.1.3), encoded by 1590_._323_._peg_._728.
- NADH + 2 H+ + Riboflavin <=> NAD + Reduced riboflavin in the cytosol. reduced-riboflavin:NAD+ oxidoreductase (EC 1.5.1.30, 1.5.1.41), encoded by 1590_._323_._peg_._1331.
- H+ + ALCTT => CO2 + ACTN in the cytosol. 2-Acetolactate carboxy-lyase (EC 4.1.1.5), encoded by 1590_._323_._peg_._1693.
- NAD + TTP <=> NADP + H+ + dTDP in the cytosol. NAD kinase (dTTP) (EC 2.7.1.23), encoded by 1590_._323_._peg_._1866.
- H2O + gly-pro-L => Glycine + L-Proline in the cytosol. methionyl aminopeptidase, encoded by 1590_._323_._peg_._222 or 1590_._323_._peg_._1327.
- O2 + 2 2-Methylbutyryl-CoA <=> 2 H2O + 2 Tiglyl-CoA in the cytosol. (S)-2-methylbutanoyl-CoA:oxygen 2,3-oxidoreductase (EC 1.3.99.2), encoded by 1590_._323_._peg_._3046 or 1590_._323_._peg_._3048.
- CTP + 1,2-diisotetradecanoyl-sn-glycerol 3-phosphate <=> PPi + H+ + CDP-1,2-diisotetradecanoylglycerol in the cytosol. isotetradecanoyl-phosphatidate cytidylyltransferase (EC 2.7.7.41), encoded by 1590_._323_._peg_._1712.
- L-Lactate + Ubiquinone-8 => Pyruvate + Ubiquinol-8 in the cytosol. lactate oxidation (EC 1.1.2.3), encoded by 1590_._323_._peg_._1984 or 1590_._323_._peg_._312 or 1590_._323_._peg_._458 or 1590_._323_._peg_._892 or 1590_._323_._peg_._996.
- TPP + ALCTT <=> Pyruvate + 2-Hydroxyethyl-ThPP in the cytosol. 2-Acetolactate pyruvate-lyase (carboxylating) (EC 2.2.1.6), encoded by 1590_._323_._peg_._814.
- H2O + H+ + Biuret <=> CO2 + NH3 + Urea in the cytosol. Biuret amidohydrolase (EC 3.5.1.84), encoded by 1590_._323_._peg_._1811 or 1590_._323_._peg_._2467.
- D-Ribose <=> D-Ribulose in the cytosol. D-ribose aldose-ketose-isomerase (EC 5.3.1.20), encoded by 1590_._323_._peg_._1381.
- 24 ATP + 24 D-Alanine + Isopentadecanoyllipoteichoic acid (n=24), linked, unsubstituted => 24 PPi + 24 AMP + 48 H+ + Isopentadecanoyllipoteichoic acid (n=24), linked, D-alanine substituted in the cytosol. isopentadecanoyl-lipoteichoic acid synthesis (n=24), unlinked, D-alanine substituted, encoded by 1590_._323_._peg_._1683.
- NADH + H+ + 14-methyl-trans-pentadec-2-enoyl-ACP => NAD + 14-methyl-pentadecanoyl-ACP in the cytosol. 14-methyl-trans-pentadec-2-enoyl-ACP:NAD+ oxidoreductase (A-specific) (EC 1.3.1.0), encoded by 1590_._323_._peg_._1403.
- ATP + NH3 + Undecaprenyl-diphospho-N-acetylmuramoyl-(N-acetylglucosamine)-L-alanyl-D-glutamyl-L-lysyl-D-alanyl-D-alanine => ADP + Phosphate + H+ + Undecaprenyl-diphospho-N-acetylmuramoyl-(N-acetylglucosamine)-L-alanyl-D-glutaminyl-L-lysyl-D-alanyl-D-alanine in the cytosol. Undecaprenyl-diphospho-N-acetylmuramoyl-(N-acetylglucosamine)- (EC 6.3.1.2), encoded by 1590_._323_._peg_._1314.
- NADH + H+ + 10-methyl-trans-undec-2-enoyl-ACP => NAD + 10-methyl-undecanoyl-ACP in the cytosol. 10-methyl-trans-undec-2-enoyl-ACP:NAD+ oxidoreductase (A-specific) (EC 1.3.1.0), encoded by 1590_._323_._peg_._1403.
- Malonyl-acyl-carrierprotein- + 10-methyl-undecanoyl-ACP => CO2 + ACP + 12-methyl-3-oxo-tridecanoyl-ACP in the cytosol. 10-methyl-undecanoyl-ACP:malonyl-[acyl-carrier-protein] C-acyltransferase (decarboxylating) (EC 2.3.1.0), encoded by (1590_._323_._peg_._1393 or 1590_._323_._peg_._500) and 1590_._323_._peg_._1397.
- NADH + H+ + 6-methyl-trans-hept-2-enoyl-ACP => NAD + 6-methyl-heptanoyl-ACP in the cytosol. 6-methyl-trans-hept-2-enoyl-ACP:NAD+ oxidoreductase (A-specific) (EC 1.3.1.0), encoded by 1590_._323_._peg_._1403.
- Malonyl-acyl-carrierprotein- + 6-methyl-heptanoyl-ACP => CO2 + ACP + 8-methyl-3-oxo-nonanoyl-ACP in the cytosol. 6-methyl-heptanoyl-ACP:malonyl-[acyl-carrier-protein] C-acyltransferase (decarboxylating) (EC 2.3.1.0), encoded by (1590_._323_._peg_._1393 or 1590_._323_._peg_._500) and 1590_._323_._peg_._1397.
- H+ + dATP + GMP <=> GDP + dADP in the cytosol. guanylate kinase (GMP:dATP), encoded by 1590_._323_._peg_._1343.
- NAD + 5beta-Cholestane-3alpha,7alpha,26-triol <=> NADH + H+ + 3alpha,7alpha-Dihydroxy-5beta-cholestan-26-al in the cytosol. rxn03282 (EC 1.1.1.1), encoded by 1590_._323_._peg_._1387 or 1590_._323_._peg_._2407 or 1590_._323_._peg_._2568 or 1590_._323_._peg_._293 or 1590_._323_._peg_._3094.
- H2O + Brachiose => 2 D-Glucose in the cytosol. Isomaltose 6-alpha-D-glucanohydrolase (EC 3.2.1.10), encoded by 1590_._323_._peg_._155 or 1590_._323_._peg_._170 or 1590_._323_._peg_._173 or 1590_._323_._peg_._3357.
- => RNA transcription in the cytosol. RNA transcription, encoded by 1590_._323_._peg_._1361 and 1590_._323_._peg_._1648 and 1590_._323_._peg_._1706 and 1590_._323_._peg_._3118 and 1590_._323_._peg_._34 and 1590_._323_._peg_._35 and 1590_._323_._peg_._825 and 1590_._323_._peg_._826 and 1590_._323_._peg_._858.
- 2 PPi + 2 H+ + Dehydrosqualene => 2 Farnesyldiphosphate in the cytosol. farnesyl-diphosphate:farnesyl-diphosphate farnesyltransferase (4,4'-diapophytoene forming) (EC 2.5.1.96), encoded by 1590_._323_._peg_._2769.
- H2O + N-Methylhexanamide <=> Methanamine + Hexanoate in the cytosol. N-Methylhexanamide amidohydrolase (EC 3.5.1.39), encoded by 1590_._323_._peg_._1938.
- CTP + 1,2-didodecanoyl-sn-glycerol 3-phosphate <=> PPi + H+ + CDP-1,2-didodecanoylglycerol in the cytosol. CDP-diacylglycerol synthetase (n-C12:0) (EC 2.7.7.41), encoded by 1590_._323_._peg_._1712.
- alpha-D-Hexose 1-phosphate <=> alpha-D-Hexose 6-phosphate in the cytosol. alpha-D-Hexose 1-phosphate 1,6-phosphomutase (EC 5.4.2.2), encoded by 1590_._323_._peg_._28 or 1590_._323_._peg_._57.
- H2O + NAD + Aminoacetaldehyde => NADH + Glycine + 2 H+ in the cytosol. aldehyde dehydrogenase (aminoacetaldehyde, NAD), encoded by 1590_._323_._peg_._42.
- Acetyl-CoA + Maltose => CoA + Acetyl-maltose in the cytosol. Acetyl-CoA:maltose O-acetyltransferase (EC 2.3.1.79), encoded by 1590_._323_._peg_._3018.
- 24 ATP + 24 D-Alanine + Isotetradecanoyllipoteichoic acid (n=24), linked, unsubstituted => 24 PPi + 24 AMP + 48 H+ + Isotetradecanoyllipoteichoic acid (n=24), linked, D-alanine substituted in the cytosol. isotetradecanoyl-lipoteichoic acid synthesis (n=24), unlinked, D-alanine substituted, encoded by 1590_._323_._peg_._1683.
- H2O + Ala-Leu => L-Alanine + L-Leucine in the cytosol. aminopeptidase (EC 3.4.13.18), encoded by 1590_._323_._peg_._222 or 1590_._323_._peg_._1327.
- NAD + Secondary alcohol <=> NADH + H+ + Ketone in the cytosol. Secondary_alcohol:NAD+ oxidoreductase (EC 1.1.1.1), encoded by 1590_._323_._peg_._1387 or 1590_._323_._peg_._2407 or 1590_._323_._peg_._2568 or 1590_._323_._peg_._293 or 1590_._323_._peg_._3094.
- 24 UDP-glucose + Myristoyllipoteichoic acid (n=24), linked, unsubstituted <=> 24 UDP + Myristoyllipoteichoic acid (n=24), linked, glucose substituted in the cytosol. myristoyl-lipoteichoic acid synthesis (n=24), linked, glucose substituted (EC 2.4.1.52), encoded by 1590_._323_._peg_._1039 or 1590_._323_._peg_._1044 or 1590_._323_._peg_._1045 or 1590_._323_._peg_._1046.
- => Protein biosynthesis in the cytosol. Protein biosynthesis, encoded by (1590_._323_._peg_._1303 or 1590_._323_._peg_._523) and (1590_._323_._peg_._1453 or 1590_._323_._peg_._773) and (1590_._323_._peg_._1860 or 1590_._323_._peg_._846) and (1590_._323_._peg_._425 or 1590_._323_._peg_._820) and 1590_._323_._peg_._1050 and 1590_._323_._peg_._11 and 1590_._323_._peg_._1164 and 1590_._323_._peg_._1255 and 1590_._323_._peg_._1257 and 1590_._323_._peg_._1258 and 1590_._323_._peg_._1292 and 1590_._323_._peg_._1293 and 1590_._323_._peg_._1324 and 1590_._323_._peg_._1326 and 1590_._323_._peg_._1347 and 1590_._323_._peg_._1355 and 1590_._323_._peg_._1366 and 1590_._323_._peg_._1370 and 1590_._323_._peg_._1650 and 1590_._323_._peg_._1651 and 1590_._323_._peg_._1659 and 1590_._323_._peg_._1666 and 1590_._323_._peg_._1667 and 1590_._323_._peg_._1717 and 1590_._323_._peg_._1783 and 1590_._323_._peg_._1784 and 1590_._323_._peg_._1836 and 1590_._323_._peg_._1918 and 1590_._323_._peg_._1955 and 1590_._323_._peg_._1963 and 1590_._323_._peg_._2352 and 1590_._323_._peg_._3119 and 1590_._323_._peg_._377 and 1590_._323_._peg_._397 and 1590_._323_._peg_._433 and 1590_._323_._peg_._465 and 1590_._323_._peg_._470 and 1590_._323_._peg_._517 and 1590_._323_._peg_._518 and 1590_._323_._peg_._528 and 1590_._323_._peg_._529 and 1590_._323_._peg_._7 and 1590_._323_._peg_._828 and 1590_._323_._peg_._829 and 1590_._323_._peg_._832 and 1590_._323_._peg_._833 and 1590_._323_._peg_._834 and 1590_._323_._peg_._835 and 1590_._323_._peg_._836 and 1590_._323_._peg_._837 and 1590_._323_._peg_._838 and 1590_._323_._peg_._839 and 1590_._323_._peg_._840 and 1590_._323_._peg_._841 and 1590_._323_._peg_._842 and 1590_._323_._peg_._843 and 1590_._323_._peg_._844 and 1590_._323_._peg_._845 and 1590_._323_._peg_._847 and 1590_._323_._peg_._848 and 1590_._323_._peg_._849 and 1590_._323_._peg_._850 and 1590_._323_._peg_._851 and 1590_._323_._peg_._852 and 1590_._323_._peg_._856 and 1590_._323_._peg_._857 and 1590_._323_._peg_._859 and 1590_._323_._peg_._871 and 1590_._323_._peg_._872 and 1590_._323_._peg_._9 and 1590_._323_._peg_._934 and 1590_._323_._peg_._935 and 1590_._323_._peg_._936.
- H2O + NAD + Glyoxalate <=> NADH + 2 H+ + Oxalate in the cytosol. aldehyde dehydrogenase (glyoxylate, NAD), encoded by 1590_._323_._peg_._42.
- CTP + 1,2-dihexadec-9-enoyl-sn-glycerol 3-phosphate <=> PPi + H+ + CDP-1,2-dihexadec-9-enoylglycerol in the cytosol. CDP-diacylglycerol synthetase (n-C16:1) (EC 2.7.7.41), encoded by 1590_._323_._peg_._1712.
- CTP + 1,2-dianteisopentadecanoyl-sn-glycerol 3-phosphate <=> PPi + H+ + CDP-1,2-dianteisopentadecanoylglycerol in the cytosol. anteisopentadecanoyl-phosphatidate cytidylyltransferase (EC 2.7.7.41), encoded by 1590_._323_._peg_._1712.
- 24 ATP + 24 D-Alanine + Palmitoyllipoteichoic acid (n=24), linked, unsubstituted => 24 PPi + 24 AMP + 48 H+ + Palmitoyllipoteichoic acid (n=24), linked, D-alanine substituted in the cytosol. palmitoyl-lipoteichoic acid synthesis (n=24), unlinked, D-alanine substituted, encoded by 1590_._323_._peg_._1683.
- 24 ATP + 24 D-Alanine + Isohexadecanoyllipoteichoic acid (n=24), linked, unsubstituted => 24 PPi + 24 AMP + 48 H+ + Isohexadecanoyllipoteichoic acid (n=24), linked, D-alanine substituted in the cytosol. isohexadecanoyl-lipoteichoic acid synthesis (n=24), unlinked, D-alanine substituted, encoded by 1590_._323_._peg_._1683.
- 5 H2O + Dextrin => 6 D-Glucose in the cytosol. Maltodextrin glucosidase (dextrin), encoded by 1590_._323_._peg_._155 or 1590_._323_._peg_._170 or 1590_._323_._peg_._173 or 1590_._323_._peg_._3357.
- 24 UDP-glucose + Anteisopentadecanoyllipoteichoic acid (n=24), linked, unsubstituted <=> 24 UDP + Anteisopentadecanoyllipoteichoic acid (n=24), linked, glucose substituted in the cytosol. anteisopentadecanoyl-lipoteichoic acid synthesis (n=24), linked, glucose substituted (EC 2.4.1.52), encoded by 1590_._323_._peg_._1039 or 1590_._323_._peg_._1044 or 1590_._323_._peg_._1045 or 1590_._323_._peg_._1046.
- UDP-glucosamine <=> UDP-galactosamine in the cytosol. UDPglucosamine 4-epimerase (EC 5.1.3.16), encoded by 1590_._323_._peg_._1765 or 1590_._323_._peg_._2932 or 1590_._323_._peg_._551.
- H2O + Arbutin-6P <=> D-glucose-6-phosphate + Quinol in the cytosol. Arbutin 6-phosphate glucohydrolase (EC 3.2.1.86), encoded by 1590_._323_._peg_._1173 or 1590_._323_._peg_._2327 or 1590_._323_._peg_._2328 or 1590_._323_._peg_._2532 or 1590_._323_._peg_._2640 or 1590_._323_._peg_._2956 or 1590_._323_._peg_._2959 or 1590_._323_._peg_._3043 or 1590_._323_._peg_._384.
- Phosphate + Trehalose 6-phosphate <=> D-glucose-6-phosphate + beta-D-Glucose 1-phosphate in the cytosol. trehalose 6-phosphate:phosphate b-D-glucosyltransferase (EC 2.4.1.216), encoded by 1590_._323_._peg_._29.
- H2O + Salicin-6P => D-glucose-6-phosphate + Saligenin in the cytosol. 6-phospho-beta-glucosidase, encoded by 1590_._323_._peg_._1173 or 1590_._323_._peg_._2327 or 1590_._323_._peg_._2328 or 1590_._323_._peg_._2532 or 1590_._323_._peg_._2640 or 1590_._323_._peg_._2956 or 1590_._323_._peg_._2959 or 1590_._323_._peg_._3043 or 1590_._323_._peg_._384.
- Citrate <=> Acetate + Oxaloacetate in the cytosol. citrate oxaloacetate-lyase (forming acetate from the pro-S carboxymethyl group of citrate) (EC 4.1.3.6), encoded by 1590_._323_._peg_._898 or 1590_._323_._peg_._899 or 1590_._323_._peg_._897.
- ATP + Phycite <=> ADP + D-Erythritol 4-phosphate in the cytosol. ATP:erythritol 4-phosphotransferase (EC 2.7.1.27), encoded by 1590_._323_._peg_._330 or 1590_._323_._peg_._664.
- hexadecanoyl-acp + Malonyl-acyl-carrierprotein- => CO2 + ACP + 3-Oxooctodecanoyl-ACP in the cytosol. 3-Oxooctodecanoyl-ACP:malonyl-[acyl-carrier-protein] C-acyltransferase (decarboxylating) (EC 2.3.1.0), encoded by (1590_._323_._peg_._1393 or 1590_._323_._peg_._500) and 1590_._323_._peg_._1397.
- H2O + 5-Hydroxyisourate => CO2 + H+ + (R)-Allantoin in the cytosol. rxn04132, no gene assigned.
- L-Lactate + Menaquinone 8 => Pyruvate + Menaquinol 8 in the cytosol. L-Lactate dehydrogenase (menaquinone) (EC 1.1.2.3), encoded by 1590_._323_._peg_._1984 or 1590_._323_._peg_._312 or 1590_._323_._peg_._458 or 1590_._323_._peg_._892 or 1590_._323_._peg_._996.
- 24 ATP + 24 D-Alanine + Anteisopentadecanoyllipoteichoic acid (n=24), linked, unsubstituted => 24 PPi + 24 AMP + 47 H+ + Anteisopentadecanoyllipoteichoic acid (n=24), linked, D-alanine substituted in the cytosol. anteisopentadecanoyl-lipoteichoic acid synthesis (n=24), unlinked, D-alanine substituted, encoded by 1590_._323_._peg_._1683.
- H2O + Se-Adenosylselenohomocysteine <=> Adenosine + Selenohomocysteine in the cytosol. Se-Adenosylselenohomocysteine hydrolase (EC 3.3.1.1), encoded by 1590_._323_._peg_._1384.
- L-Serine + Selenohomocysteine <=> H2O + Selenocystathionine in the cytosol. L-Serine hydro-lyase (adding homocysteine) (EC 4.2.1.22), encoded by 1590_._323_._peg_._221.
- ATP + Protein histidine <=> ADP + H+ + Protein N-pros-phosphohistidine in the cytosol. ATP:protein-L-histidine N(pi)-phosphotransferase (EC 2.7.13.1), encoded by 1590_._323_._peg_._1885 or 1590_._323_._peg_._190 or 1590_._323_._peg_._273.
- 24 UDP-glucose + Isotetradecanoyllipoteichoic acid (n=24), linked, unsubstituted <=> 24 UDP + Isotetradecanoyllipoteichoic acid (n=24), linked, glucose substituted in the cytosol. isotetradecanoyl-lipoteichoic acid synthesis (n=24), linked, glucose substituted (EC 2.4.1.52), encoded by 1590_._323_._peg_._1039 or 1590_._323_._peg_._1044 or 1590_._323_._peg_._1045 or 1590_._323_._peg_._1046.
- CTP + 1,2-dioctadec-11-enoyl-sn-glycerol 3-phosphate <=> PPi + H+ + CDP-1,2-dioctadec-11-enoylglycerol in the cytosol. CDP-diacylglycerol synthetase (n-C18:1) (EC 2.7.7.41), encoded by 1590_._323_._peg_._1712.
- CMP-N-acetylneuraminate + GM2 <=> CMP + H+ + GD2 in the cytosol. rxn06750 (EC 2.4.99.8), encoded by 1590_._323_._peg_._1334.
- CTP + 1,2-dihexadecanoyl-sn-glycerol 3-phosphate <=> PPi + H+ + CDP-1,2-dihexadecanoylglycerol in the cytosol. CDP-diacylglycerol synthetase (n-C16:0) (EC 2.7.7.41), encoded by 1590_._323_._peg_._1712.
- Isopentenyldiphosphate + pendp => PPi + H+ + all-trans-Hexaprenyl diphosphate in the cytosol. PPTT (EC 2.5.1.-, 2.5.1.33), encoded by (1590_._323_._peg_._860 or 1590_._323_._peg_._924) or 1590_._323_._peg_._861.
- Isopentenyldiphosphate + all-trans-Hexaprenyl diphosphate => PPi + H+ + all-trans-Heptaprenyl diphosphate in the cytosol. trans-hexaprenyltranstransferase (EC 2.5.1.-, 2.5.1.30), encoded by (1590_._323_._peg_._860 or 1590_._323_._peg_._924) and 1590_._323_._peg_._861.
- Isopentenyldiphosphate + all-trans-Heptaprenyl diphosphate => PPi + H+ + Farnesylfarnesylgeraniol in the cytosol. rxn12008 (EC 2.5.1.-), no gene assigned.
- NADH + H+ + 4-methyl-trans-pent-2-enoyl-ACP => NAD + 4-methyl-pentanoyl-ACP in the cytosol. 4-methyl-trans-pent-2-enoyl-ACP:NAD+ oxidoreductase (A-specific) (EC 1.3.1.0), encoded by 1590_._323_._peg_._1403.
- Malonyl-acyl-carrierprotein- + 4-methyl-pentanoyl-ACP => CO2 + ACP + 6-methyl-3-oxo-heptanoyl-ACP in the cytosol. 4-methyl-pentanoyl-ACP:malonyl-[acyl-carrier-protein] C-acyltransferase (decarboxylating) (EC 2.3.1.0), encoded by (1590_._323_._peg_._1393 or 1590_._323_._peg_._500) and 1590_._323_._peg_._1397.
- NADH + H+ + 12-methyl-trans-tridec-2-enoyl-ACP => NAD + 12-methyl-tridecanoyl-ACP in the cytosol. 12-methyl-trans-tridec-2-enoyl-ACP:NAD+ oxidoreductase (A-specific) (EC 1.3.1.0), encoded by 1590_._323_._peg_._1403.
- Malonyl-acyl-carrierprotein- + 12-methyl-tridecanoyl-ACP => CO2 + ACP + 14-methyl-3-oxo-pentadecanoyl-ACP in the cytosol. 12-methyl-tridecanoyl-ACP:malonyl-[acyl-carrier-protein] C-acyltransferase (decarboxylating) (EC 2.3.1.0), encoded by (1590_._323_._peg_._1393 or 1590_._323_._peg_._500) and 1590_._323_._peg_._1397.
- Protein serine <=> [Protein]-D-serine in the cytosol. [Protein]-L-serine epimerase (EC 5.1.1.16), encoded by 1590_._323_._peg_._1910.
- ADP + ribose-5-phosphate <=> Phosphate + ADPribose in the cytosol. ADP:D-ribose-5-phosphate adenylyltransferase (EC 2.7.7.35), encoded by 1590_._323_._peg_._231 or 1590_._323_._peg_._998.
- CMP-N-acetylneuraminate + alpha-N-Acetylneuraminyl-2,3-beta-D-galactosyl-R <=> CMP + H+ + alpha-N-Acetylneuraminyl-2,8-alpha-N-acetylneuraminyl-2,3-beta-D- galactosyl-R in the cytosol. CMP-N-acetylneuraminate:alpha-N-acetylneuraminyl-2,3-beta-D-galactoside alpha-2,8-N-acetylneuraminyltransferase (EC 2.4.99.8), encoded by 1590_._323_._peg_._1334.
- 24 UDP-glucose + Isohexadecanoyllipoteichoic acid (n=24), linked, unsubstituted <=> 24 UDP + Isohexadecanoyllipoteichoic acid (n=24), linked, glucose substituted in the cytosol. isohexadecanoyl-lipoteichoic acid synthesis (n=24), linked, glucose substituted (EC 2.4.1.52), encoded by 1590_._323_._peg_._1039 or 1590_._323_._peg_._1044 or 1590_._323_._peg_._1045 or 1590_._323_._peg_._1046.
- 3-Lysolecithin <=> 2-Lysolecithin in the cytosol. Lysolecithin 2,3-acylmutase (EC 5.4.1.1), encoded by 1590_._323_._peg_._650.
- ADP + beta-L-Aldose 1-phosphate <=> Phosphate + H+ + ADP-aldose in the cytosol. ADP:alpha-D-aldose-1-phosphate adenylyltransferase (EC 2.7.7.36), encoded by 1590_._323_._peg_._1154.
- CTP + 1,2-diisopentadecanoyl-sn-glycerol 3-phosphate <=> PPi + H+ + CDP-1,2-diisopentadecanoylglycerol in the cytosol. isopentadecanoyl-phosphatidate cytidylyltransferase (EC 2.7.7.41), encoded by 1590_._323_._peg_._1712.
- NAD + Dihydrolipoamide <=> NADH + H+ + Lipoamide in the cytosol. Dihydrolipoamide:NAD+ oxidoreductase (EC 1.8.1.4), encoded by 1590_._323_._peg_._1807.
- 2-Oxoglutarate + H+ + Lipoamide <=> CO2 + S-Succinyldihydrolipoamide in the cytosol. 2-oxoglutarate:[dihydrolipoyllysine-residue succinyltransferase]-lipoyllysine 2-oxidoreductase (decarboxylating, acceptor-succinylating) (EC 1.2.4.2), encoded by 1590_._323_._peg_._3241 or 1590_._323_._peg_._3311.
- H2O + cellobiose 6-phoshate => D-Glucose + D-glucose-6-phosphate in the cytosol. 6-phospho-beta-D-glucosyl-(1->4)-D-glucose 6-phosphoglucohydrolase (EC 3.2.1.86), encoded by (1590_._323_._peg_._1173 or 1590_._323_._peg_._2327 or 1590_._323_._peg_._2328 or 1590_._323_._peg_._2532 or 1590_._323_._peg_._2640 or 1590_._323_._peg_._2956 or 1590_._323_._peg_._2959 or 1590_._323_._peg_._3043 or 1590_._323_._peg_._384) or (1590_._323_._peg_._1173 or 1590_._323_._peg_._2327 or 1590_._323_._peg_._2328 or 1590_._323_._peg_._2532 or 1590_._323_._peg_._2640 or 1590_._323_._peg_._2956 or 1590_._323_._peg_._2959 or 1590_._323_._peg_._3043 or 1590_._323_._peg_._384).
- NADH + H+ + 8-methyl-trans-non-2-enoyl-ACP => NAD + 8-methyl-nonanoyl-ACP in the cytosol. 8-methyl-trans-non-2-enoyl-ACP:NAD+ oxidoreductase (A-specific) (EC 1.3.1.0), encoded by 1590_._323_._peg_._1403.
- Malonyl-acyl-carrierprotein- + 8-methyl-nonanoyl-ACP => CO2 + ACP + 10-methyl-3-oxo-undecanoyl-ACP in the cytosol. 8-methyl-nonanoyl-ACP:malonyl-[acyl-carrier-protein] C-acyltransferase (decarboxylating) (EC 2.3.1.0), encoded by (1590_._323_._peg_._1393 or 1590_._323_._peg_._500) and 1590_._323_._peg_._1397.
- ATP + NH3 + Undecaprenyl-diphospho-N-acetylmuramoyl--N-acetylglucosamine-L-ala-D-glu-meso-2-6-diaminopimeloyl-D-ala-D-ala => ADP + Phosphate + H+ + Undecaprenyl-diphospho-N-acetylmuramoyl-(N-acetylglucosamine)-L-alanyl-D-glutaminyl-meso-2,6-diaminopimeloyl-D-alanyl-D-alanine in the cytosol. Undecaprenyl-diphospho-N-acetylmuramoyl-(N-acetylglucosamine)- (EC 6.3.1.2), encoded by 1590_._323_._peg_._1314.
- 45 CDPglycerol + N-Acetyl-beta-D-mannosaminyl-1,4-N-acetyl-D- glucosaminyldiphosphoundecaprenol <=> 45 CMP + 45 H+ + Prenol-45n teichoic acid in the cytosol. CDP-glycerol:poly(glycerophosphate) glycerophosphotransferase (EC 2.7.8.12), encoded by 1590_._323_._peg_._233.
- 45 UDP-glucose + Prenol-45n teichoic acid <=> 45 UDP + Prenol-45n teichoic acid-glucose substituted in the cytosol. Poly(glycerol-phosphate) alpha-glucosyltransferase (EC 2.4.1.52), encoded by 1590_._323_._peg_._1039 or 1590_._323_._peg_._1044 or 1590_._323_._peg_._1045 or 1590_._323_._peg_._1046.
- 45 ATP + 45 D-Alanine + Prenol-45n teichoic acid => 45 PPi + 45 AMP + 90 H+ + Prenol-45n teichoic acid-alanine substituted in the cytosol. D-alanine-poly(phosphoribitol) ligase (EC 6.1.1.13), encoded by 1590_._323_._peg_._1683 and 1590_._323_._peg_._1685 and 1590_._323_._peg_._1686.
- AMP + Triphosphate <=> ADP + PPi in the cytosol. adenylate kinase (Inorganic triphosphate), encoded by 1590_._323_._peg_._854.
- H2O + 5-Hydroxyisourate => CO2 + H+ + Allantoin in the cytosol. rxn04133, no gene assigned.
- H2O + Acetamide => NH3 + Acetate in the cytosol. Acetamide amidohydrolase (EC 3.5.1.4), encoded by 1590_._323_._peg_._376.
- H2O2 + trdrd => 2 H2O + trdox in the cytosol. hydrogen peroxide reductase (thioredoxin) (EC 1.11.1.-), encoded by Thioredoxin or Thioredoxin or Thioredoxin.
- NADH + H+ + trans-Octodec-2-enoyl-ACP => NAD + Octodecanoyl-ACP in the cytosol. trans-Octodec-2-enoyl-ACP:NAD+ oxidoreductase (A-specific) (EC 1.3.1.0), encoded by 1590_._323_._peg_._1403.
- O2 + 2 Isobutyryl-CoA => 2 H2O + 2 Methacrylyl-CoA in the cytosol. 2-Methylpropanoyl-CoA:oxygen 2,3-oxidoreductase (EC 1.3.99.2), encoded by 1590_._323_._peg_._3046 or 1590_._323_._peg_._3048.
- CTP + 1,2-ditetradecanoyl-sn-glycerol 3-phosphate <=> PPi + H+ + CDP-1,2-ditetradecanoylglycerol in the cytosol. CDP-diacylglycerol synthetase (n-C14:0) (EC 2.7.7.41), encoded by 1590_._323_._peg_._1712.
- 2-Dehydropantoate <=> Formaldehyde + 3-Methyl-2-oxobutanoate in the cytosol. 2-dehydropantoate formaldehyde-lyase (3-methyl-2-oxobutanoate-forming) (EC 2.1.2.11, 4.1.2.12), encoded by 1590_._323_._peg_._2274.
- NAD + Formaldehyde + Mycothiol <=> NADH + H+ + S-Formylmycothiol in the cytosol. formaldehyde:NAD+ oxidoreductase (mycothiol-formylating) (EC 1.2.1.-, 1.2.1.66), encoded by 1590_._323_._peg_._2158.
- H2O + Aryl dialkyl phosphate <=> H+ + Phenol + Dialkyl phosphate in the cytosol. rxn11584 (EC 3.1.8.1), encoded by 1590_._323_._peg_._553.
- O2 + 2-Octaprenyl-6-methoxyphenol => H2O + 2-Octaprenyl-6-methoxy-1,4-benzoquinone in the cytosol. 2-octaprenyl-6-methoxyphenol hydroxylase, no gene assigned.
- H+ + Glycerophosphoethanolamine + ocdca => H2O + 2-Acyl-sn-glycero-3-phosphoethanolamine (n-C18:0) in the cytosol. Lysophospholipase L2 (2-acylglycerophosphoethanolamine, n-C18:0) (EC 3.1.1.5), no gene assigned.
- H+ + ocdca + 2-Acyl-sn-glycero-3-phosphoethanolamine (n-C18:0) => H2O + phosphatidylethanolamine dioctadecanoyl in the cytosol. Phospholipase A1 (phosphatidylethanolamine, n-C18:0) (periplasm) (EC 3.1.1.32), no gene assigned.
- O2 + 2 2-Octaprenylphenol => 2 2-Octaprenyl-6-hydroxyphenol in the cytosol. 2-octaprenylphenol hydroxylase, no gene assigned.
- H+ + ocdca + Glycerophosphoglycerol => H2O + 1-Acyl-sn-glycero-3-phosphoglycerol octadecanoyl in the cytosol. Lysophospholipase L1 (2-acylglycerophosphoglycerol, n-C18:0) (periplasm) (EC 3.1.1.5), no gene assigned.
- H+ + ocdca + 1-Acyl-sn-glycero-3-phosphoglycerol octadecanoyl => H2O + Phosphatidylglycerol dioctadecanoyl in the cytosol. Phospholipase A2 (phosphatidylglycerol, n-C18:0) (periplasm) (EC 3.1.1.4), no gene assigned.
- 2 Phosphatidylglycerol dioctadecanoyl => Glycerol + Stearoylcardiolipin (B. subtilis) in the cytosol. stearoyl-cardiolipin synthase, no gene assigned.
- H2O + NAD + Squalene 2,3-oxide => NADH + O2 + H+ + Supraene in the cytosol. Squalene epoxidase, endoplasmic reticular (NAD), no gene assigned.
- H2O + Adenosine 3-5-bisphosphate => Phosphate + AMP in the cytosol. Adenosine 3',5'-bisphosphate 3'-phosphohydrolase (EC 3.1.3.7), no gene assigned.
- H2O + 30 UDP-glucose + 30 UDP-N-acetyl-D-galactosamine => 30 UDP + 30 H+ + 30 UMP + tcam in the cytosol. TECA4S, no gene assigned.
- S-Adenosyl-L-methionine + Tetrahydropteroyltri-L-glutamate => S-Adenosyl-homocysteine + H+ + 5-Methyltetrahydropteroyltri-L-glutamate in the cytosol. Methyltransferase (EC 2.1.1.-), encoded by 1590_._323_._peg_._1151 or 1590_._323_._peg_._1556.
- S-Adenosyl-L-methionine + Phospholipid olefinic fatty acid <=> S-Adenosyl-homocysteine + H+ + Phospholipid methylene fatty acid in the cytosol. S-Adenosyl-L-methionine:unsaturated-phospholipid methyltransferase (methenylating) (EC 2.1.1.16), encoded by 1590_._323_._peg_._2890.
- S-Adenosyl-homocysteine + H+ + Menaquinone 7 => S-Adenosyl-L-methionine + 2dmmq7 in the cytosol. S-adenosylmethione:2-demthylmenaquinone methyltransferase (menaquinone 7), no gene assigned.
- NADH + CO2 + PPi + H+ + 2dmmq7 => NAD + 1-4-Dihydroxy-2-naphthoate + all-trans-Heptaprenyl diphosphate in the cytosol. 1,4-dihydroxy-2-naphthoate octaprenyltransferase, no gene assigned.
- ADP + Glucose-1-phosphate <=> Phosphate + ADPglucose in the cytosol. ADP:alpha-D-aldose-1-phosphate adenylyltransferase (EC 2.7.7.36), encoded by 1590_._323_._peg_._1154.
- ADPglucose + glycogen(n-1) <=> ADP + Glycogen in the cytosol. glycogen synthase (ADPGlc) (EC 2.4.1.21), encoded by 1590_._323_._peg_._22.
- Phosphate + Glycogen <=> Glucose-1-phosphate + glycogen(n-1) in the cytosol. 1,4-alpha-glucan-branching enzyme, encoded by 1590_._323_._peg_._23.
- ATP + H2CO3 + Holo-[carboxylase] <=> ADP + Phosphate + H+ + Carboxybiotin-carboxyl-carrier protein in the cytosol. biotin-carboxyl-carrier-protein:carbon-dioxide ligase (ADP-forming) (EC 6.3.4.14), encoded by (1590_._323_._peg_._1400 or 1590_._323_._peg_._502) and (1590_._323_._peg_._301 or 1590_._323_._peg_._681).
- Acetyl-CoA + Carboxybiotin-carboxyl-carrier protein => Malonyl-CoA + Holo-[carboxylase] in the cytosol. Acetyl-CoA:carbon-dioxide ligase (ADP-forming) (EC 6.4.1.2), encoded by (1590_._323_._peg_._1401 or 1590_._323_._peg_._503) and (1590_._323_._peg_._1402 or 1590_._323_._peg_._504).